Fatty acid oxidation in Klebsiella pneumoniae subsp pneumoniae WGLW1
Subsystem of AGORA2 Klebsiella pneumoniae subsp pneumoniae WGLW1, a genome-scale metabolic model of Klebsiella pneumoniae subsp pneumoniae WGLW1, version 2.01. It holds 20 reactions and 33 genes.
Reactions are grouped by the subsystem they have in other AGORA2 strains.

- Acetyl-CoA + Butanoyl-CoA ⇌ 3-Oxohexanoyl-CoA + CoA in the cytoplasm. acetyl-CoA C-acyltransferase (butanoyl-CoA) (r) (EC 2.3.1.16), encoded by HMPREF1305_RS12660 or HMPREF1305_RS18290 or WP_004151639.1 or WP_004150456.1 or WP_004174951.1 or HMPREF1305_RS14435 or HMPREF1305_RS20915 or HMPREF1305_RS01660 or WP_004151578.1 or HMPREF1305_RS12660 or WP_004176315.1 or HMPREF1305_RS11555 or WP_002916052.1 or HMPREF1305_RS01660 or HMPREF1305_RS20915 or HMPREF1305_RS14435 or HMPREF1305_RS18290 or WP_004175759.1.
- Acetyl-CoA + Hexanoyl-CoA (n-C6:0CoA) ⇌ 3-Oxooctanoyl-CoA + CoA in the cytoplasm. acetyl-CoA C-acyltransferase (hexanoyl-CoA) (r) (EC 2.3.1.16), encoded by HMPREF1305_RS12660 or WP_004150456.1 or WP_004151639.1 or HMPREF1305_RS18290 or HMPREF1305_RS20915 or HMPREF1305_RS01660 or HMPREF1305_RS14435 or WP_004174951.1.
- Acetyl-CoA + Octanoyl-CoA (n-C8:0CoA) ⇌ 3-Oxodecanoyl-CoA + CoA in the cytoplasm. acetyl-CoA C-acyltransferase (octanoyl-CoA) (r) (EC 2.3.1.16), encoded by WP_004174951.1 or HMPREF1305_RS14435 or HMPREF1305_RS01660 or HMPREF1305_RS20915 or HMPREF1305_RS18290 or WP_004151639.1 or WP_004150456.1 or HMPREF1305_RS12660.
- Acetyl-CoA + Decanoyl-CoA (n-C10:0CoA) ⇌ 3-Oxododecanoyl-CoA + CoA in the cytoplasm. acetyl-CoA C-acyltransferase (decanoyl-CoA) (r) (EC 2.3.1.16), encoded by HMPREF1305_RS12660 or WP_004150456.1 or HMPREF1305_RS18290 or WP_004151639.1 or HMPREF1305_RS14435 or HMPREF1305_RS20915 or HMPREF1305_RS01660 or WP_004174951.1.
- Acetyl-CoA + Dodecanoyl-CoA (n-C12:0CoA) ⇌ 3-Oxotetradecanoyl-CoA + CoA in the cytoplasm. acetyl-CoA C-acyltransferase (dodecanoyl-CoA) (r) (EC 2.3.1.16), encoded by HMPREF1305_RS12660 or HMPREF1305_RS18290 or WP_004151639.1 or WP_004150456.1 or WP_004174951.1 or HMPREF1305_RS20915 or HMPREF1305_RS14435 or HMPREF1305_RS01660.
- Acetyl-CoA + Tetradecanoyl-CoA (n-C14:0CoA) ⇌ 3-oxopalmitoyl-CoA(4-) + CoA in the cytoplasm. acetyl-CoA C-acyltransferase (tetradecanoyl-CoA) (r) (EC 2.3.1.16), encoded by WP_004150456.1 or HMPREF1305_RS18290 or WP_004151639.1 or HMPREF1305_RS01660 or HMPREF1305_RS20915 or HMPREF1305_RS14435 or WP_004174951.1 or HMPREF1305_RS12660.
- H2O + O-Acylcarnitine ⇌ R total + L-Carnitine + H+ in the cytoplasm. O-Acylcarnitine acylhydrolase, encoded by WP_002886900.1 or HMPREF1305_RS08565 or WP_002895166.1.
- cis,cis-11,14-eicosadienoyl-CoA + H2O → CoA + Cis,Cis-11,14-Eicosadienoic Acid + H+ in the cytoplasm. Acylcoa Hydrolase, Cis, Cis-11, 14-Eicosadienoyl Coenzyme A, encoded by WP_004151123.1 or HMPREF1305_RS17620.
- (13Z,16Z)-Docosadi-13,16-enoyl-CoA + H2O ⇌ CoA + 13,16-Docosadienoic acid + 2 H+ in the cytoplasm. (13Z,16Z)-Docosadi-13,16-enoyl-CoA hydrolase, encoded by HMPREF1305_RS17620 or WP_004151123.1.
- H2O + Octanoyl-ACP (n-C8:0ACP) → acyl carrier protein + H+ + octanoate (n-C8:0) in the cytoplasm. fatty-acyl-ACP hydrolase (EC 3.1.2.21), encoded by WP_004151123.1 or HMPREF1305_RS17620.
- acyl carrier protein + Acetyl-CoA ⇌ Acetyl-ACP + CoA in the cytoplasm. Acetyl Coenzyme A Acp Transacylase (EC 2.3.1.38), encoded by HMPREF1305_RS10100 and HMPREF1305_RS10080.
- Decanoyl-ACP (n-C10:0ACP) + H2O ⇌ acyl carrier protein + caprate + H+ in the cytoplasm. fatty-acyl-ACP hydrolase, encoded by HMPREF1305_RS17620 or WP_004151123.1.
- acyl carrier protein + Malonyl-CoA ⇌ CoA + Malonyl-[acyl-carrier protein] in the cytoplasm. Malonyl Coenzyme A-Acp Transacylase (EC 2.3.1.85), encoded by WP_002899289.1 or HMPREF1305_RS16720 or HMPREF1305_RS11945 or HMPREF1305_RS10085.
- (S)-3-Hydroxyacyl-CoA + NAD+ ⇌ 3-Oxoacyl-CoA + H+ + NADH in the cytoplasm. (3S)-3-Hydroxyacyl-CoA:NAD+ oxidoreductase, encoded by HMPREF1305_RS01665 or HMPREF1305_RS18285 or HMPREF1305_RS14440.
- 3-Hydroxybutanoyl-CoA + NADP+ ⇌ Acetoacetyl-CoA + 2 H+ + NADPH in the cytoplasm. (S)-3-Hydroxybutanoyl-CoA:NADP+ oxidoreductase, encoded by WP_000982270.1 or WP_004175757.1 or HMPREF1305_RS14440.
- clupanodonyl CoA + H2O → clupanodonic acid + CoA + H+ in the cytoplasm. Palmitoyl Coenzyme A Hydrolase (EC 3.1.2.2), encoded by HMPREF1305_RS17620 or WP_004151123.1.
- 11Z,14Z,17Z-Eicosatrienoyl Coenzyme A + H2O → 11,14,17-Eicosatrienoic acid + CoA + H+ in the cytoplasm. Palmitoyl Coenzyme A Hydrolase (EC 3.1.2.2), encoded by HMPREF1305_RS17620 or WP_004151123.1.
- adrenyl coenzyme A + H2O → adrenic acid + CoA + H+ in the cytoplasm. Palmitoyl Coenzyme A Hydrolase (EC 3.1.2.2), encoded by HMPREF1305_RS17620 or WP_004151123.1.
- O2 + Palmitoyl-CoA (n-C16:0CoA) + All-trans-Retinol → Retinyl Palmitate + CoA + H2O in the cytoplasm. Palmitoyl-CoA:retinol O-acyltransferase, encoded by WP_004149263.1 or WP_004174993.1 or HMPREF1305_RS18095.
- H2O + leukotriene C4(2-) ⇌ L-glutamate + Leukotriene D4 in the cytoplasm. (5-Glutamyl)-Peptide:Amino-Acid 5-Glutamyltransferase Arachidonic Acid Metabolism (EC 3.4.19.14), encoded by WP_004176733.1.